2775506928_genes (wtscott31/megasphaera-mjr8396c-gem): pyrimidine ribonucleosides degradation
Organism: Megasphaera sp. MJR8396C
5 reactions and 3 genes.

1. Uridine:phosphate alpha-D-ribosyltransferase (rxn01366_c0), EC 2.4.2.2, 2.4.2.4
   Phosphate + Uridine <-> Uracil + Ribose 1-phosphate  (cytosol)
   Genes: 2776381847
   KEGG R01876; MetaNetX MNXR103377

2. deoxyuridine:orthophosphate 2-deoxy-D-ribosyltransferase (rxn01799_c0), EC 2.4.2.2, 2.4.2.4
   Phosphate + Deoxyuridine <-> Uracil + deoxyribose-1-phosphate  (cytosol)
   Genes: 2776381847 or 2776382873 or 2776383271
   KEGG R02484; MetaNetX MNXR97818

3. Cytidine:orthophosphate alpha-D-ribosyltransferase (rxn01648_c0), EC 2.4.2.2, 2.4.2.4
   Phosphate + Cytidine <-> Ribose 1-phosphate + Cytosine  (cytosol)
   Genes: 2776381847
   KEGG R02296; MetaNetX MNXR103376

4. 5-fluorouridine:phosphate alpha-D-ribosyltransferase (rxn11757_c0), EC 2.4.2.3, 2.4.2.2
   Ribose 1-phosphate + 5-FU <-> Phosphate + 5-Fluorouridine  (cytosol)
   Genes: 2776381847
   KEGG R08229; MetaNetX MNXR111790

5. Pyrimidine-nucleoside:orthophosphate alpha-D-ribosyltransferase (rxn01650_c0), EC 2.4.2.2, 2.4.2.4
   Phosphate + N-D-Ribosylpyrimidine -> H+ + Ribose 1-phosphate + Pyrimidine  (cytosol)
   Genes: 2776381847
   KEGG R02298; MetaNetX MNXR107431

Genes: 2776381847, 2776382873, 2776383271